BH (cumbof/muODE): THRBIOSYN-GS
Organism: an organism or community that the file does not name
7 reactions and 5 genes.

1. ATP:L-aspartate 4-phosphotransferase, EC 2.7.2.4
   ATP + L-Aspartate <-> ADP + 4-Phospho-L-aspartate  (cytosol)
   Genes: CP136423_1_795

2. L-Aspartate-4-semialdehyde:NADP+ oxidoreductase (phosphorylating), EC 1.2.1.11
   Phosphate + NADP + L-Aspartate4-semialdehyde <-> H+ + NADPH + 4-Phospho-L-aspartate  (cytosol)
   Genes: CP136423_1_1739

3. L-Homoserine:NAD+ oxidoreductase, EC 1.1.1.3
   H+ + NADH + L-Aspartate4-semialdehyde -> NAD + L-Homoserine  (cytosol)
   Genes: CP136423_1_2001 or CP136423_1_341

4. ATP:L-homoserine O-phosphotransferase, EC 2.7.1.39
   ATP + L-Homoserine -> H+ + ADP + O-Phospho-L-homoserine  (cytosol)

5. O-phospho-L-homoserine phosphate-lyase (adding water;L-threonine-forming), EC 4.2.3.1
   H2O + O-Phospho-L-homoserine <-> Phosphate + L-Threonine  (cytosol)
   Genes: CP136423_1_2115

6. L-Homoserine:NADP+ oxidoreductase, EC 1.1.1.3
   H+ + NADPH + L-Aspartate4-semialdehyde -> NADP + L-Homoserine  (cytosol)
   Genes: CP136423_1_2001 or CP136423_1_341

7. O-Phospho-4-hydroxy-L-threonine phospho-lyase (adding water), EC 4.2.3.1
   H2O + 4-(Phosphonooxy)-threonine <-> Phosphate + 4-Hydroxy-L-threonine  (cytosol)
   Genes: CP136423_1_2115

Genes: CP136423_1_795, CP136423_1_2115, CP136423_1_2001, CP136423_1_341, CP136423_1_1739